One subsystem of AGORA2 Acinetobacter baumannii NIPH 1734, a genome-scale metabolic model of Acinetobacter baumannii NIPH 1734, version 2.01: 25 reactions and 34 genes.

1. alcohol dehydrogenase (ethanol), EC 1.1.1.1, 1.1.1.71
   Ethanol + Nicotinamide adenine dinucleotide <=> Acetaldehyde + proton + Nicotinamide adenine dinucleotide - reduced  (cytosol)
   Genes: F976_RS04760 or F976_RS13505 or F976_RS08550 or F976_RS11550 or F976_RS11815

2. Aldehyde Dehydrogenase (Acetaldehyde, NAD), EC 1.2.1.3, 1.2.1.5
   Acetaldehyde + Water + Nicotinamide adenine dinucleotide => Acetate + 2 proton + Nicotinamide adenine dinucleotide - reduced  (cytosol)
   Genes: F976_RS15970 or F976_RS20305 or F976_RS17260 or F976_RS09730 or F976_RS11535 or F976_RS18075

3. Acetyl Coenzyme A Synthetase, EC 6.2.1.1
   Acetate + ATP + Coenzyme A => Acetyl-CoA + AMP + Diphosphate  (cytosol)
   Genes: F976_RS05365

4. pyruvate dehydrogenase (dihydrolipoamide) reversible, EC 2.3.1.12
   S-Acetyldihydrolipoamide + Coenzyme A <=> Acetyl-CoA + dihydrolipoamide  (cytosol)
   Genes: F976_RS05275 or F976_RS14130

5. pyruvate dehydrogenase (dihydrolipoamide dehydrogenase), EC 1.8.1.4
   dihydrolipoamide + Nicotinamide adenine dinucleotide => proton + lipoamide + Nicotinamide adenine dinucleotide - reduced  (cytosol)
   Genes: F976_RS07505 or F976_RS08630 or F976_RS14125

6. Thiamin diphosphate carboxylase
   Acetaldehyde + Thiamine diphosphate <=> Hydroxy ethyl Thiamin diphosphate  (cytosol)
   Genes: F976_RS09740

7. aldehyde dehydrogenase D glyceraldehyde NAD
   D-Glyceraldehyde + Water + Nicotinamide adenine dinucleotide => D-glycerate + 2 proton + Nicotinamide adenine dinucleotide - reduced  (cytosol)
   Genes: F976_RS09730 or F976_RS18075 or F976_RS11535 or F976_RS15970 or F976_RS17260 or F976_RS20305

8. Enolase, EC 4.2.1.11
   D-Glycerate 2-phosphate <=> Water + Phosphoenolpyruvate  (cytosol)
   Genes: 1217644.3.1644_3.peg

9. Pyruvate Kinase, EC 2.7.1.40
   ADP + proton + Phosphoenolpyruvate => ATP + Pyruvate  (cytosol)

10. L-Lactate Dehydrogenase, EC 1.1.1.27
   L-lactate + Nicotinamide adenine dinucleotide <=> proton + Nicotinamide adenine dinucleotide - reduced + Pyruvate  (cytosol)
   Genes: F976_RS22100

11. phosphoenolpyruvate synthase, EC 2.7.9.2
   ATP + Water + Pyruvate => AMP + 2 proton + Phosphoenolpyruvate + hydrogenphosphate  (cytosol)
   Genes: F976_RS11210

12. fructose-1-phosphate kinase, EC 2.7.1.56
   ATP + D-Fructose 1-phosphate => ADP + D-Fructose 1,6-bisphosphate + proton  (cytosol)
   Genes: F976_RS12700 and unknown gene

13. Fructose-Bisphosphate Aldolase, EC 4.1.2.13
   D-Fructose 1,6-bisphosphate <=> Dihydroxyacetone phosphate + Glyceraldehyde 3-phosphate  (cytosol)
   Genes: 1217644.3.2032_5.peg

14. Triose-Phosphate Isomerase, EC 5.3.1.1
   Dihydroxyacetone phosphate <=> Glyceraldehyde 3-phosphate  (cytosol)
   Genes: 1217644.3.3257_45.peg

15. Glyceraldehyde-3-Phosphate Dehydrogenase, EC 1.2.1.12, 1.2.1.59
   Glyceraldehyde 3-phosphate + Nicotinamide adenine dinucleotide + hydrogenphosphate <=> 3-Phospho-D-glyceroyl phosphate + proton + Nicotinamide adenine dinucleotide - reduced  (cytosol)
   Genes: 1217644.3.2475_11.peg or 1217644.3.3105_13.peg

16. D-Glyceraldehyde-3-phosphate:NADP+ oxidoreductase(phosphorylating), EC 1.2.1.13, 1.2.1.59
   Glyceraldehyde 3-phosphate + Nicotinamide adenine dinucleotide phosphate + hydrogenphosphate <=> 3-Phospho-D-glyceroyl phosphate + proton + Nicotinamide adenine dinucleotide phosphate - reduced  (cytosol)
   Genes: 1217644.3.3105_13.peg or 1217644.3.941_15.peg

17. Phosphoglycerate Kinase, EC 2.7.2.3
   3-Phospho-D-glycerate + ATP <=> 3-Phospho-D-glyceroyl phosphate + ADP  (cytosol)
   Genes: 1217644.3.2034_30.peg

18. Fructose-Bisphosphatase, EC 3.1.3.11
   D-Fructose 1,6-bisphosphate + Water => D-Fructose 6-phosphate + hydrogenphosphate  (cytosol)
   Genes: 1217644.3.880_8.peg

19. beta-D-Glucose 6-phosphate ketol-isomerase, EC 5.3.1.9
   beta-D-glucose 6-phosphate <=> D-Fructose 6-phosphate  (cytosol)
   Genes: F976_RS22125

20. Glucose-6-Phosphate Isomerase, EC 5.3.1.9
   D-Glucose 6-phosphate <=> D-Fructose 6-phosphate  (cytosol)
   Genes: 1217644.3.3501_27.peg

21. Phosphoenolpyruvate Carboxykinase (GTP), EC 4.1.1.32
   GTP + Oxaloacetate => Carbon dioxide + GDP + Phosphoenolpyruvate  (cytosol)
   Genes: 1217644.3.805_21.peg

22. Phosphofructokinase, EC 2.7.1.11
   ATP + D-Tagatose 6-phosphate => ADP + proton + D-Tagatose 1,6-biphosphate  (cytosol)
   Genes: F976_RS12700 and unknown gene

23. Phosphoglycerate Mutase, EC 5.4.2.1, 5.4.2.11, 5.4.2.12
   D-Glycerate 2-phosphate <=> 3-Phospho-D-glycerate  (cytosol)
   Genes: 1217644.3.3348_34.peg

24. Phosphoglucomutase, EC 5.4.2.2, 5.4.2.5, 5.4.2.8
   D-Glucose 1-phosphate <=> D-Glucose 6-phosphate  (cytosol)
   Genes: F976_RS18540

25. alpha-D-Glucose 6-phosphate ketol-isomerase, EC 5.3.1.9
   D-Glucose 6-phosphate <=> beta-D-glucose 6-phosphate  (cytosol)
   Genes: F976_RS22125

Subsystem: Glycolysis/gluconeogenesis